One subsystem of GCA_040096145.1 (dienerlab/2026_strain_course), a genome-scale metabolic model of an organism or community that the file does not name: 117 reactions and 13 genes.

1. Succinyl-CoA:acetyl-CoA C-acyltransferase, EC 2.3.1.16, 2.3.1.9
   CoA + 3-Oxoadipyl-CoA → Acetyl-CoA + Succinyl-CoA  (cytosol)
   Genes: JBBMFH010000001_1_378 or JBBMFH010000024_1_6 or JBBMFH010000034_1_6 or JBBMFH010000047_1_14
   KEGG R00829; MetaNetX MNXR94967

2. Acetyl-CoA:acetyl-CoA C-acetyltransferase, EC 2.3.1.16, 2.3.1.9
   2 Acetyl-CoA ⇌ CoA + Acetoacetyl-CoA  (cytosol)
   Genes: JBBMFH010000001_1_378 or JBBMFH010000024_1_6 or JBBMFH010000034_1_6 or JBBMFH010000047_1_14
   KEGG R00238; MetaNetX MNXR95194

3. (S)-3-Hydroxybutanoyl-CoA:NAD+ oxidoreductase, EC 1.1.1.35
   NAD + (S)-3-Hydroxybutyryl-CoA ⇌ H+ + NADH + Acetoacetyl-CoA  (cytosol)
   Genes: JBBMFH010000001_1_377 or JBBMFH010000024_1_5 or JBBMFH010000047_1_12
   KEGG R01975; MetaNetX MNXR100541

4. acetyl-CoA:propanoyl-CoA 2-C-acetyltransferase, EC 2.3.1.16, 2.3.1.9
   Acetyl-CoA + Propionyl-CoA ⇌ CoA + 2-Methylacetoacetyl-CoA  (cytosol)
   Genes: JBBMFH010000001_1_378 or JBBMFH010000024_1_6 or JBBMFH010000034_1_6 or JBBMFH010000047_1_14
   KEGG R00927; MetaNetX MNXR95195

5. butanoyl-CoA:acetyl-CoA C-butanoyltransferase, EC 2.3.1.16, 2.3.1.9
   Acetyl-CoA + Butyryl-CoA ⇌ CoA + 3-Oxohexanoyl-CoA  (cytosol)
   Genes: JBBMFH010000001_1_378 or JBBMFH010000024_1_6 or JBBMFH010000034_1_6 or JBBMFH010000047_1_14
   KEGG R01177; MetaNetX MNXR95196

6. (S)-Hydroxyhexanoyl-CoA:NAD+ oxidoreductase, EC 1.1.1.35
   NAD + (S)-Hydroxyhexanoyl-CoA ⇌ H+ + NADH + 3-Oxohexanoyl-CoA  (cytosol)
   Genes: JBBMFH010000001_1_377 or JBBMFH010000024_1_5 or JBBMFH010000047_1_12
   KEGG R04748; MetaNetX MNXR100543

7. Octanoyl-CoA:acetyl-CoA C-acyltransferase, EC 2.3.1.16, 2.3.1.9
   Acetyl-CoA + Octanoyl-CoA ⇌ CoA + 3-Oxodecanoyl-CoA  (cytosol)
   Genes: JBBMFH010000001_1_378 or JBBMFH010000024_1_6 or JBBMFH010000034_1_6 or JBBMFH010000047_1_14
   KEGG R03778; MetaNetX MNXR95198

8. (S)-Hydroxydecanoyl-CoA:NAD+ oxidoreductase, EC 1.1.1.35
   NAD + (S)-Hydroxydecanoyl-CoA ⇌ H+ + NADH + 3-Oxodecanoyl-CoA  (cytosol)
   Genes: JBBMFH010000001_1_377 or JBBMFH010000024_1_5 or JBBMFH010000047_1_12
   KEGG R04743; MetaNetX MNXR100545

9. myristoyl-CoA:acetylCoA C-myristoyltransferase, EC 2.3.1.16, 2.3.1.9
   Acetyl-CoA + Myristoyl-CoA ⇌ CoA + 3-Oxopalmitoyl-CoA  (cytosol)
   Genes: JBBMFH010000001_1_378 or JBBMFH010000024_1_6 or JBBMFH010000034_1_6 or JBBMFH010000047_1_14
   KEGG R03991; MetaNetX MNXR95203

10. (S)-3-Hydroxyhexadecanoyl-CoA:NAD+ oxidoreductase, EC 1.1.1.35
   NAD + (S)-3-Hydroxyhexadecanoyl-CoA ⇌ H+ + NADH + 3-Oxopalmitoyl-CoA  (cytosol)
   Genes: JBBMFH010000001_1_377 or JBBMFH010000024_1_5 or JBBMFH010000047_1_12
   KEGG R04737; MetaNetX MNXR100548

11. Decanoyl-CoA:acetyl-CoA C-acyltransferase, EC 2.3.1.16, 2.3.1.9
   Acetyl-CoA + Decanoyl-CoA ⇌ CoA + 3-Oxododecanoyl-CoA  (cytosol)
   Genes: JBBMFH010000001_1_378 or JBBMFH010000024_1_6 or JBBMFH010000034_1_6 or JBBMFH010000047_1_14
   KEGG R04742; MetaNetX MNXR95200

12. (S)-3-Hydroxydodecanoyl-CoA:NAD+ oxidoreductase, EC 1.1.1.35
   NAD + (S)-3-Hydroxydodecanoyl-CoA ⇌ H+ + NADH + 3-Oxododecanoyl-CoA  (cytosol)
   Genes: JBBMFH010000001_1_377 or JBBMFH010000024_1_5 or JBBMFH010000047_1_12
   KEGG R04741; MetaNetX MNXR100546

13. Hexanoyl-CoA:acetyl-CoA C-acyltransferase, EC 2.3.1.16, 2.3.1.9
   Acetyl-CoA + Hexanoyl-CoA ⇌ CoA + 3-Oxooctanoyl-CoA  (cytosol)
   Genes: JBBMFH010000001_1_378 or JBBMFH010000024_1_6 or JBBMFH010000034_1_6 or JBBMFH010000047_1_14
   KEGG R04747; MetaNetX MNXR109092

14. (S)-Hydroxyoctanoyl-CoA:NAD+ oxidoreductase, EC 1.1.1.35
   NAD + (S)-Hydroxyoctanoyl-CoA ⇌ H+ + NADH + 3-Oxooctanoyl-CoA  (cytosol)
   Genes: JBBMFH010000001_1_377 or JBBMFH010000024_1_5 or JBBMFH010000047_1_12
   KEGG R04745; MetaNetX MNXR100544

15. rxn03796, EC 2.3.1.16, 2.3.1.9
   CoA + Benzoyl acetyl-CoA ⇌ H+ + Acetyl-CoA + Benzoyl-CoA  (cytosol)
   Genes: JBBMFH010000001_1_378 or JBBMFH010000024_1_6 or JBBMFH010000034_1_6 or JBBMFH010000047_1_14
   KEGG R05506; MetaNetX MNXR109642

16. Acyl-CoA:acetyl-CoA C-acyltransferase, EC 2.3.1.16, 2.3.1.9
   Acetyl-CoA + Acyl-CoA ⇌ CoA + 3-Oxoacyl-CoA  (cytosol)
   Genes: JBBMFH010000001_1_378 or JBBMFH010000024_1_6 or JBBMFH010000034_1_6 or JBBMFH010000047_1_14
   KEGG R00391; MetaNetX MNXR100928

17. (3S)-3-Hydroxyacyl-CoA:NAD+ oxidoreductase, EC 1.1.1.35
   NAD + (S)-3-Hydroxyacyl-CoA ⇌ H+ + NADH + 3-Oxoacyl-CoA  (cytosol)
   Genes: JBBMFH010000001_1_377 or JBBMFH010000024_1_5 or JBBMFH010000047_1_12
   KEGG R01778; MetaNetX MNXR100551

18. Lauroyl-CoA:acetyl-CoA C-acyltransferase, EC 2.3.1.16, 2.3.1.9
   Acetyl-CoA + Lauroyl-CoA ⇌ CoA + 3-Oxotetradecanoyl-CoA  (cytosol)
   Genes: JBBMFH010000001_1_378 or JBBMFH010000024_1_6 or JBBMFH010000034_1_6 or JBBMFH010000047_1_14
   KEGG R03858; MetaNetX MNXR95201

19. (S)-3-Hydroxytetradecanoyl-CoA:NAD+ oxidoreductase, EC 1.1.1.35
   H+ + NADH + 3-Oxotetradecanoyl-CoA → NAD + (S)-3-Hydroxytetradecanoyl-CoA  (cytosol)
   Genes: JBBMFH010000001_1_377 or JBBMFH010000024_1_5 or JBBMFH010000047_1_12
   KEGG R04739; MetaNetX MNXR100547

20. (S)-3-Hydroxytetradecanoyl-CoA hydro-lyase, EC 4.2.1.17
   (S)-3-Hydroxytetradecanoyl-CoA ⇌ H2O + (2E)-Tetradecenoyl-CoA  (cytosol)
   Genes: JBBMFH010000001_1_377 or JBBMFH010000024_1_5 or JBBMFH010000047_1_10 or JBBMFH010000047_1_11
   KEGG R04740; MetaNetX MNXR97891

21. Tetradecanoyl-CoA:(acceptor) 2,3-oxidoreductase, EC 1.3.8.7
   H+ + FAD + Myristoyl-CoA ⇌ FADH2 + (2E)-Tetradecenoyl-CoA  (cytosol)
   Genes: JBBMFH010000022_1_104
   KEGG R03990; MetaNetX MNXR95300

22. rxn07681, EC 2.3.1.16, 2.3.1.9
   Acetyl-CoA + OPC6-CoA ⇌ CoA + 3-Oxo-OPC8-CoA  (cytosol)
   Genes: JBBMFH010000001_1_378 or JBBMFH010000024_1_6 or JBBMFH010000034_1_6 or JBBMFH010000047_1_14
   KEGG R07891; MetaNetX MNXR111474

23. rxn07680, EC 1.1.1.35
   NAD + 3-Hydroxy-OPC8-CoA ⇌ H+ + NADH + 3-Oxo-OPC8-CoA  (cytosol)
   Genes: JBBMFH010000001_1_377 or JBBMFH010000024_1_5 or JBBMFH010000047_1_12
   KEGG R07890; MetaNetX MNXR111473

24. rxn07685, EC 2.3.1.16, 2.3.1.9
   Acetyl-CoA + OPC4-CoA ⇌ CoA + 3-Oxo-OPC6-CoA  (cytosol)
   Genes: JBBMFH010000001_1_378 or JBBMFH010000024_1_6 or JBBMFH010000034_1_6 or JBBMFH010000047_1_14
   KEGG R07895; MetaNetX MNXR111478

25. rxn07684, EC 1.1.1.35
   NAD + 3-Hydroxy-OPC6-CoA ⇌ H+ + NADH + 3-Oxo-OPC6-CoA  (cytosol)
   Genes: JBBMFH010000001_1_377 or JBBMFH010000024_1_5 or JBBMFH010000047_1_12
   KEGG R07894; MetaNetX MNXR111477

26. rxn07689, EC 2.3.1.16, 2.3.1.9
   Acetyl-CoA + (+)-7-Isojasmonic acid CoA ⇌ CoA + 3-Oxo-OPC4-CoA  (cytosol)
   Genes: JBBMFH010000001_1_378 or JBBMFH010000024_1_6 or JBBMFH010000034_1_6 or JBBMFH010000047_1_14
   KEGG R07899; MetaNetX MNXR111482

27. rxn07688, EC 1.1.1.35
   NAD + 3-Hydroxy-OPC4-CoA ⇌ H+ + NADH + 3-Oxo-OPC4-CoA  (cytosol)
   Genes: JBBMFH010000001_1_377 or JBBMFH010000024_1_5 or JBBMFH010000047_1_12
   KEGG R07898; MetaNetX MNXR111481

28. rxn07727, EC 2.3.1.16, 2.3.1.9
   Acetyl-CoA + (4Z,7Z,10Z,13Z,16Z,19Z)-Docosahexaenoyl-CoA ⇌ CoA + (6Z,9Z,12Z,15Z,18Z,21Z)-3-Oxotetracosahexa-6,9,12,15,18,21-enoyl-CoA  (cytosol)
   Genes: JBBMFH010000001_1_378 or JBBMFH010000024_1_6 or JBBMFH010000034_1_6 or JBBMFH010000047_1_14
   KEGG R07937; MetaNetX MNXR111520

29. rxn07726, EC 1.1.1.35, 1.1.1.211
   NAD + (6Z,9Z,12Z,15Z,18Z,21Z)-3-Hydroxytetracosahexa-6,9,12,15,18,21- enoyl-CoA ⇌ H+ + NADH + (6Z,9Z,12Z,15Z,18Z,21Z)-3-Oxotetracosahexa-6,9,12,15,18,21-enoyl-CoA  (cytosol)
   Genes: JBBMFH010000001_1_377 or JBBMFH010000024_1_5 or JBBMFH010000047_1_12
   KEGG R07936; MetaNetX MNXR111519

30. rxn07743, EC 2.3.1.16, 2.3.1.9
   Acetyl-CoA + (4Z,7Z,10Z,13Z,16Z)-Docosapentaenoyl-CoA ⇌ CoA + (6Z,9Z,12Z,15Z,18Z)-3-Oxotetracosapenta-6,9,12,15,18-enoyl-CoA  (cytosol)
   Genes: JBBMFH010000001_1_378 or JBBMFH010000024_1_6 or JBBMFH010000034_1_6 or JBBMFH010000047_1_14
   KEGG R07953; MetaNetX MNXR111536

31. rxn07742, EC 1.1.1.35, 1.1.1.211
   NAD + (6Z,9Z,12Z,15Z,18Z)-3-Hydroxytetracosapenta-6,9,12,15,18-enoyl-CoA ⇌ H+ + NADH + (6Z,9Z,12Z,15Z,18Z)-3-Oxotetracosapenta-6,9,12,15,18-enoyl-CoA  (cytosol)
   Genes: JBBMFH010000001_1_377 or JBBMFH010000024_1_5 or JBBMFH010000047_1_12
   KEGG R07952; MetaNetX MNXR111535

32. 7-methyl-3-oxo-6-octenoyl-CoA:acetyl-CoA C-acyltransferase, EC 2.3.1.16, 2.3.1.9
   CoA + 7-Methyl-3-oxo-6-octenoyl-CoA ⇌ Acetyl-CoA + 5-Methylhex-4-enoyl-CoA  (cytosol)
   Genes: JBBMFH010000001_1_378 or JBBMFH010000024_1_6 or JBBMFH010000034_1_6 or JBBMFH010000047_1_14
   KEGG R08091; MetaNetX MNXR111670

33. 3-methylcrotonyl-CoA:acetyl-CoA C-acyltransferase, EC 2.3.1.16, 2.3.1.9
   CoA + 5-Methyl-3-oxo-4-hexenoyl-CoA ⇌ H+ + Acetyl-CoA + Dimethylacryloyl-CoA  (cytosol)
   Genes: JBBMFH010000001_1_378 or JBBMFH010000024_1_6 or JBBMFH010000034_1_6 or JBBMFH010000047_1_14
   KEGG R08095; MetaNetX MNXR111674

34. 3-Hydroxyisopentyl-CoA hydro-lyase, EC 4.2.1.17
   3-Hydroxyisovaleryl-CoA ⇌ H2O + H+ + Dimethylacryloyl-CoA  (cytosol)
   Genes: JBBMFH010000001_1_377 or JBBMFH010000024_1_5 or JBBMFH010000047_1_10 or JBBMFH010000047_1_11
   KEGG R04137; MetaNetX MNXR97882

35. Butanoate:CoA ligase (AMP-forming), EC 6.2.1.2, 6.2.1.3
   ATP + CoA + Butyrate → PPi + H+ + AMP + Butyryl-CoA  (cytosol)
   Genes: JBBMFH010000013_1_19
   KEGG R01176; MetaNetX MNXR106852

36. Palmitate:CoA ligase (AMP-forming), EC 6.2.1.2, 6.2.1.3
   ATP + CoA + Palmitate → PPi + H+ + AMP + Palmitoyl-CoA  (cytosol)
   Genes: JBBMFH010000013_1_19
   KEGG R01280; MetaNetX MNXR99153

37. Palmitoyl-CoA:oxygen 2-oxidoreductase, EC 1.3.8.7
   H+ + FAD + Palmitoyl-CoA → FADH2 + (2E)-Hexadecenoyl-CoA  (cytosol)
   Genes: JBBMFH010000022_1_104
   KEGG R01279; MetaNetX MNXR95301

38. (S)-3-Hydroxyhexadecanoyl-CoA hydro-lyase, EC 4.2.1.17
   (S)-3-Hydroxyhexadecanoyl-CoA ⇌ H2O + (2E)-Hexadecenoyl-CoA  (cytosol)
   Genes: JBBMFH010000001_1_377 or JBBMFH010000024_1_5 or JBBMFH010000047_1_10 or JBBMFH010000047_1_11
   KEGG R04738; MetaNetX MNXR97892

39. 2-Methylpropanoyl-CoA:oxygen 2,3-oxidoreductase, EC 1.3.8.1
   O2 + 2 Isobutyryl-CoA → 2 H2O + 2 Methacrylyl-CoA  (cytosol)

40. (S)-3-Hydroxyisobutyryl-CoA hydro-lyase, EC 4.2.1.17
   H2O + Methacrylyl-CoA ⇌ (S)-3-Hydroxyisobutyryl-CoA  (cytosol)
   Genes: JBBMFH010000001_1_377 or JBBMFH010000024_1_5 or JBBMFH010000047_1_10 or JBBMFH010000047_1_11
   MetaNetX MNXR97885

41. Enoyl-CoA hydratase, EC 4.2.1.17
   H2O + H+ + Methacrylyl-CoA ⇌ 3-Hydroxyisobutyryl-CoA  (cytosol)
   Genes: JBBMFH010000001_1_377 or JBBMFH010000024_1_5 or JBBMFH010000047_1_10 or JBBMFH010000047_1_11

42. (S)-3-Hydroxybutanoyl-CoA hydro-lyase, EC 4.2.1.55
   (S)-3-Hydroxybutyryl-CoA ⇌ H2O + Crotonyl-CoA  (cytosol)
   Genes: JBBMFH010000047_1_4
   KEGG R03026; MetaNetX MNXR97883

43. Butanoyl-CoA:oxygen 2-oxidoreductase, EC 1.3.8.1
   FADH2 + Crotonyl-CoA → H+ + FAD + Butyryl-CoA  (cytosol)
   KEGG R01175; MetaNetX MNXR95302

44. (3R)-3-Hydroxybutanoyl-CoA hydro-lyase, EC 4.2.1.55
   (R)-3-Hydroxybutanoyl-CoA ⇌ H2O + Crotonyl-CoA  (cytosol)
   Genes: JBBMFH010000047_1_4
   KEGG R03027; MetaNetX MNXR107898

45. rxn03874, EC 4.2.1.55
   H2O + H+ + Crotonyl-CoA ⇌ 3-Hydroxybutanoyl-CoA  (cytosol)
   Genes: JBBMFH010000047_1_4
   KEGG R05595; MetaNetX MNXR109706

46. 3-Hydroxypropionyl-CoA hydro-lyase, EC 4.2.1.17
   3-Hydroxypropanoyl-CoA ⇌ H2O + Acrylyl-CoA  (cytosol)
   Genes: JBBMFH010000001_1_377 or JBBMFH010000024_1_5 or JBBMFH010000047_1_10 or JBBMFH010000047_1_11
   KEGG R03045; MetaNetX MNXR100691

47. (S)-2-methylbutanoyl-CoA:oxygen 2,3-oxidoreductase, EC 1.3.8.1
   O2 + 2 2-Methylbutyryl-CoA → 2 H2O + 2 Tiglyl-CoA  (cytosol)

48. (2S,3S)-3-Hydroxy-2-methylbutanoyl-CoA hydro-liase, EC 4.2.1.17
   2-methyl-3-hydroxy-butyryl-CoA ⇌ H2O + Tiglyl-CoA  (cytosol)
   Genes: JBBMFH010000001_1_377 or JBBMFH010000024_1_5 or JBBMFH010000047_1_10 or JBBMFH010000047_1_11
   KEGG R04204; MetaNetX MNXR97894

49. Enoyl-CoA-hydratase-1, EC 4.2.1.17
   H2O + H+ + Tiglyl-CoA ⇌ 3-Hydroxy-2-methyl-butyryl-CoA  (cytosol)
   Genes: JBBMFH010000001_1_377 or JBBMFH010000024_1_5 or JBBMFH010000047_1_10 or JBBMFH010000047_1_11

50. 3-Methylbutanoyl-CoA:(acceptor) 2,3-oxidoreductase, EC 1.3.8.7
   H+ + FAD + Isovaleryl-CoA → FADH2 + Dimethylacryloyl-CoA  (cytosol)
   Genes: JBBMFH010000010_1_90
   KEGG R04095; MetaNetX MNXR95318

51. 3-cis-Dodecenoyl-CoA delta3-cis-delta2-trans-isomerase, EC 5.3.3.8
   (3Z)-Dodecenoyl-CoA ⇌ H+ + (2E)-Dodecenoyl-CoA  (cytosol)
   Genes: JBBMFH010000001_1_377 or JBBMFH010000024_1_5
   KEGG R04100; MetaNetX MNXR108657

52. Lauroyl-CoA:(acceptor) 2,3-oxidoreductase, EC 1.3.8.7
   H+ + FAD + Lauroyl-CoA ⇌ FADH2 + (2E)-Dodecenoyl-CoA  (cytosol)
   Genes: JBBMFH010000022_1_104
   KEGG R03857; MetaNetX MNXR95299

53. (S)-3-Hydroxydodecanoyl-CoA hydro-lyase, EC 4.2.1.17
   (S)-3-Hydroxydodecanoyl-CoA ⇌ H2O + (2E)-Dodecenoyl-CoA  (cytosol)
   Genes: JBBMFH010000001_1_377 or JBBMFH010000024_1_5 or JBBMFH010000047_1_10 or JBBMFH010000047_1_11
   KEGG R04170; MetaNetX MNXR97890

54. (S)-Hydroxydecanoyl-CoA hydro-lyase, EC 4.2.1.17
   (S)-Hydroxydecanoyl-CoA ⇌ H2O + (2E)-Decenoyl-CoA  (cytosol)
   Genes: JBBMFH010000001_1_377 or JBBMFH010000024_1_5 or JBBMFH010000047_1_10 or JBBMFH010000047_1_11
   KEGG R04744; MetaNetX MNXR97889

55. Decanoyl-CoA:(acceptor) 2,3-oxidoreductase, EC 1.3.8.7
   H+ + FAD + Decanoyl-CoA ⇌ FADH2 + (2E)-Decenoyl-CoA  (cytosol)
   Genes: JBBMFH010000022_1_104
   KEGG R04754; MetaNetX MNXR109095

56. (S)-Hydroxyoctanoyl-CoA hydro-lyase, EC 4.2.1.17
   (S)-Hydroxyoctanoyl-CoA ⇌ H2O + (2E)-Octenoyl-CoA  (cytosol)
   Genes: JBBMFH010000001_1_377 or JBBMFH010000024_1_5 or JBBMFH010000047_1_10 or JBBMFH010000047_1_11
   KEGG R04746; MetaNetX MNXR97888

57. Octanoyl-CoA:oxygen 2-oxidoreductase, EC 1.3.8.7
   H+ + FAD + Octanoyl-CoA ⇌ FADH2 + (2E)-Octenoyl-CoA  (cytosol)
   Genes: JBBMFH010000022_1_104
   KEGG R03777; MetaNetX MNXR95304

58. (S)-Hydroxyhexanoyl-CoA hydro-lyase, EC 4.2.1.17
   (S)-Hydroxyhexanoyl-CoA ⇌ H2O + (2E)-Hexenoyl-CoA  (cytosol)
   Genes: JBBMFH010000001_1_377 or JBBMFH010000024_1_5 or JBBMFH010000047_1_10 or JBBMFH010000047_1_11
   KEGG R04749; MetaNetX MNXR97886

59. Hexanoyl-CoA:(acceptor) 2,3-oxidoreductase, EC 1.3.8.7
   H+ + FAD + Hexanoyl-CoA ⇌ FADH2 + (2E)-Hexenoyl-CoA  (cytosol)
   KEGG R04751; MetaNetX MNXR109093

60. cis,cis-3,6-Dodecadienoyl-CoA delta3-cis-delta2-trans-isomerase, EC 5.3.3.8
   cis,cis-3,6-Dodecadienoyl-CoA ⇌ trans,cis-Lauro-2,6-dienoyl-CoA  (cytosol)
   Genes: JBBMFH010000001_1_377 or JBBMFH010000024_1_5
   KEGG R04756; MetaNetX MNXR109096

61. 3alpha,7alpha,24-trihydroxy-5beta-cholestanoyl-CoA:NAD+ oxidoreductase, EC 1.1.1.35
   NAD + 3alpha,7alpha,24-Trihydroxy-5beta-cholestanoyl-CoA ⇌ H+ + NADH + 3alpha,7alpha-Dihydroxy-5beta-24-oxocholestanoyl-CoA  (cytosol)
   Genes: JBBMFH010000001_1_377 or JBBMFH010000024_1_5 or JBBMFH010000047_1_12
   KEGG R04810; MetaNetX MNXR109134

62. acetyl-CoA C-acyltransferase, putative / 3-ketoacyl-CoA thiolase, putative, EC 2.3.1.16, 2.3.1.9
   CoA + 3alpha,7alpha-Dihydroxy-5beta-24-oxocholestanoyl-CoA → Propionyl-CoA + Chenodeoxyglycocholoyl-CoA  (cytosol)
   Genes: JBBMFH010000001_1_378 or JBBMFH010000024_1_6 or JBBMFH010000034_1_6 or JBBMFH010000047_1_14

63. Propanoyl-CoA:(acceptor) 2,3-oxidoreductase, EC 1.3.8.7
   2 H+ + FAD + Propionyl-CoA → Acrylyl-CoA + FADH2  (cytosol)
   KEGG R00924; MetaNetX MNXR103101

64. Propanoyl-CoA:(acceptor) 2,3-oxidoreductase, EC 1.3.8.7
   2 H+ + Propionyl-CoA + Electron-transferring flavoprotein → Acrylyl-CoA + Reduced electron-transferring flavoprotein  (cytosol)
   Genes: JBBMFH010000022_1_104
   KEGG R04432; MetaNetX MNXR108886

65. 3alpha,7alpha,12alpha,24-tetrahydroxy-5beta-cholestanoyl-CoA:NAD+ oxidoreductase, EC 1.1.1.35
   NAD + 3alpha,7alpha,12alpha,24-Tetrahydroxy-5beta-cholestanoyl-CoA ⇌ H+ + NADH + 3alpha,7alpha,12alpha-Trihydroxy-5beta-24-oxocholestanoyl-CoA  (cytosol)
   Genes: JBBMFH010000001_1_377 or JBBMFH010000024_1_5 or JBBMFH010000047_1_12
   KEGG R04812; MetaNetX MNXR109136

66. 3alpha,7alpha,12alpha,24-tetrahydroxy-5beta-cholestanoyl-CoA:NAD+ oxidoreductase, EC 1.1.1.35
   NAD + (24R,25R)-3alpha,7alpha,12alpha,24-Tetrahydroxy-5beta-cholestan-26- oyl-CoA ⇌ H+ + NADH + 3alpha,7alpha,12alpha-Trihydroxy-5beta-24-oxocholestanoyl-CoA  (cytosol)
   Genes: JBBMFH010000001_1_377 or JBBMFH010000024_1_5 or JBBMFH010000047_1_12

67. (3S)-3-Hydroxyacyl-CoA:NAD+ oxidoreductase, EC 1.1.1.35
   NAD + (Hydroxymethylphenyl)succinyl-CoA ⇌ H+ + NADH + Benzoylsuccinyl-CoA  (cytosol)
   Genes: JBBMFH010000001_1_377 or JBBMFH010000024_1_5 or JBBMFH010000047_1_12
   KEGG R05575; MetaNetX MNXR109693

68. cis-2-Methyl-5-isopropylhexa-2,5-dienoyl-CoA hydro-lyase, EC 4.2.1.17
   H2O + cis-2-Methyl-5-isopropylhexa-2,5-dienoyl-CoA ⇌ 3-Hydroxy-2,6-dimethyl-5-methylene-heptanoyl-CoA  (cytosol)
   Genes: JBBMFH010000001_1_377 or JBBMFH010000024_1_5 or JBBMFH010000047_1_10 or JBBMFH010000047_1_11
   KEGG R06411; MetaNetX MNXR110228

69. trans-2-Methyl-5-isopropylhexa-2,5-dienoyl-CoA hydro-lyase, EC 4.2.1.17
   H2O + trans-2-Methyl-5-isopropylhexa-2,5-dienoyl-CoA ⇌ 3-Hydroxy-2,6-dimethyl-5-methylene-heptanoyl-CoA  (cytosol)
   Genes: JBBMFH010000001_1_377 or JBBMFH010000024_1_5 or JBBMFH010000047_1_10 or JBBMFH010000047_1_11
   KEGG R06412; MetaNetX MNXR110229

70. (S)-3-hydroxyacyl-CoA:NAD+ oxidoreductase, EC 1.1.1.35
   H+ + NADH + 3-Oxoadipyl-CoA → NAD + (3S)-3-Hydroxyadipyl-CoA  (cytosol)
   Genes: JBBMFH010000001_1_377 or JBBMFH010000024_1_5 or JBBMFH010000047_1_12
   KEGG R06941; MetaNetX MNXR100555

71. (3S)-3-hydroxyacyl-CoA hydro-lyase, EC 4.2.1.17
   H2O + 5-Carboxy-2-pentenoyl-CoA ⇌ H+ + (3S)-3-Hydroxyadipyl-CoA  (cytosol)
   Genes: JBBMFH010000001_1_377 or JBBMFH010000024_1_5 or JBBMFH010000047_1_10 or JBBMFH010000047_1_11
   MetaNetX MNXR110666

72. FACOAL140(ISO), EC 6.2.1.2, 6.2.1.3
   ATP + CoA + fa1 → PPi + AMP + fa1coa  (cytosol)
   Genes: JBBMFH010000013_1_19

73. FACOAL150(anteiso), EC 6.2.1.2, 6.2.1.3
   ATP + CoA + fa4 → PPi + AMP + fa4coa  (cytosol)
   Genes: JBBMFH010000013_1_19

74. FACOAL150(ISO), EC 6.2.1.2, 6.2.1.3
   ATP + CoA + fa3 → PPi + AMP + fa3coa  (cytosol)
   Genes: JBBMFH010000013_1_19

75. FACOAL160(ISO), EC 6.2.1.2, 6.2.1.3
   ATP + CoA + fa6 → PPi + AMP + fa6coa  (cytosol)
   Genes: JBBMFH010000013_1_19

76. FACOAL170(anteiso), EC 6.2.1.2, 6.2.1.3
   ATP + CoA + fa12 → PPi + AMP + fa12coa  (cytosol)
   Genes: JBBMFH010000013_1_19

77. FACOAL170(ISO), EC 6.2.1.2, 6.2.1.3
   ATP + CoA + fa11 → PPi + AMP + fa11coa  (cytosol)
   Genes: JBBMFH010000013_1_19

78. acyl-coenzyme A ligase, EC 6.2.1.2, 6.2.1.3
   ATP + CoA + Myristic acid → PPi + H+ + AMP + Myristoyl-CoA  (cytosol)
   Genes: JBBMFH010000013_1_19

79. (3S)-3-Hydroxyacyl-CoA hydro-lyase, EC 4.2.1.17
   (S)-3-Hydroxyacyl-CoA ⇌ H2O + trans-2-Enoyl-CoA  (cytosol)
   Genes: JBBMFH010000001_1_377 or JBBMFH010000024_1_5 or JBBMFH010000047_1_10 or JBBMFH010000047_1_11
   KEGG R02685; MetaNetX MNXR107667

80. (3R)-3-Hydroxyacyl-CoA hydro-lyase, EC 4.2.1.17
   (R)-3-Hydroxyacyl-CoA ⇌ H2O + cis-2,3-Dehydroacyl-CoA  (cytosol)
   Genes: JBBMFH010000001_1_377 or JBBMFH010000024_1_5 or JBBMFH010000047_1_10 or JBBMFH010000047_1_11
   KEGG R03224; MetaNetX MNXR108030

81. rxn07679, EC 4.2.1.17
   3-Hydroxy-OPC8-CoA ⇌ H2O + trans-2-Enoyl-OPC8-CoA  (cytosol)
   Genes: JBBMFH010000001_1_377 or JBBMFH010000024_1_5 or JBBMFH010000047_1_10 or JBBMFH010000047_1_11
   KEGG R07889; MetaNetX MNXR111472

82. rxn07683, EC 4.2.1.17
   3-Hydroxy-OPC6-CoA ⇌ H2O + trans-2-Enoyl-OPC6-CoA  (cytosol)
   Genes: JBBMFH010000001_1_377 or JBBMFH010000024_1_5 or JBBMFH010000047_1_10 or JBBMFH010000047_1_11
   KEGG R07893; MetaNetX MNXR111476

83. rxn07687, EC 4.2.1.17
   3-Hydroxy-OPC4-CoA ⇌ H2O + trans-2-Enoyl-OPC4-CoA  (cytosol)
   Genes: JBBMFH010000001_1_377 or JBBMFH010000024_1_5 or JBBMFH010000047_1_10 or JBBMFH010000047_1_11
   KEGG R07897; MetaNetX MNXR111480

84. 3-hydroxy-5-methylhex-4-enoyl-CoA hydro-lyase, EC 4.2.1.17
   H2O + (2E)-5-Methylhexa-2,4-dienoyl-CoA ⇌ 3-Hydroxy-5-methylhex-4-enoyl-CoA  (cytosol)
   Genes: JBBMFH010000001_1_377 or JBBMFH010000024_1_5 or JBBMFH010000047_1_10 or JBBMFH010000047_1_11
   KEGG R08093; MetaNetX MNXR111672

85. 3-hydroxy-5-methylhex-4-enoyl-CoA:NAD+ oxidoreductase, EC 1.1.1.35
   NAD + 3-Hydroxy-5-methylhex-4-enoyl-CoA ⇌ H+ + NADH + 5-Methyl-3-oxo-4-hexenoyl-CoA  (cytosol)
   Genes: JBBMFH010000001_1_377 or JBBMFH010000024_1_5 or JBBMFH010000047_1_12
   KEGG R08094; MetaNetX MNXR111673

86. 3-hydroxyacyl-CoA dehydratase (3-hydroxyoctadecanoyl-CoA), EC 4.2.1.17
   (S)-3-Hydroxyoctadecanoyl-CoA ⇌ H2O + (2E)-Octadecenoyl-CoA  (cytosol)
   Genes: JBBMFH010000001_1_377 or JBBMFH010000024_1_5 or JBBMFH010000047_1_10 or JBBMFH010000047_1_11

87. fatty-acid-CoA ligase (decanoate transport via vectoral Co-A coupling), EC 6.2.1.2, 6.2.1.3
   ATP [cytosol] + CoA [cytosol] + H+ [extracellular space] + Decanoate [extracellular space] → PPi [cytosol] + 2 H+ [cytosol] + AMP [cytosol] + Decanoyl-CoA [cytosol]
   Genes: JBBMFH010000013_1_19

88. fatty-acid-CoA ligase (dodecanoate transport via vectoral Co-A coupling), EC 6.2.1.2, 6.2.1.3
   ATP [cytosol] + CoA [cytosol] + H+ [extracellular space] + ddca [extracellular space] → PPi [cytosol] + 2 H+ [cytosol] + AMP [cytosol] + Lauroyl-CoA [cytosol]
   Genes: JBBMFH010000013_1_19

89. fatty-acid-CoA ligase (tetradecanoate transport via vectoral Co-A coupling), EC 6.2.1.2, 6.2.1.3
   ATP [cytosol] + CoA [cytosol] + H+ [extracellular space] + Myristic acid [extracellular space] → PPi [cytosol] + 2 H+ [cytosol] + AMP [cytosol] + Myristoyl-CoA [cytosol]
   Genes: JBBMFH010000013_1_19

90. fatty-acid-CoA ligase (tetradecenoate transport via vectoral Co-A coupling), EC 6.2.1.2, 6.2.1.3
   ATP [cytosol] + CoA [cytosol] + H+ [extracellular space] + tetradecenoate [extracellular space] → PPi [cytosol] + H+ [cytosol] + AMP [cytosol] + Tetradecenoyl-CoA [cytosol]
   Genes: JBBMFH010000013_1_19

91. tetradecenoyl-coa cis-trans isomerization, EC 5.3.3.8
   Tetradecenoyl-CoA → H+ + (2E)-Tetradecenoyl-CoA  (cytosol)
   Genes: JBBMFH010000001_1_377 or JBBMFH010000024_1_5

92. fatty-acid-CoA ligase (hexadecanoate transport via vectoral Co-A coupling), EC 6.2.1.2, 6.2.1.3
   ATP [cytosol] + CoA [cytosol] + H+ [extracellular space] + Palmitate [extracellular space] → PPi [cytosol] + 2 H+ [cytosol] + AMP [cytosol] + Palmitoyl-CoA [cytosol]
   Genes: JBBMFH010000013_1_19

93. fatty-acid-CoA ligase (hexadecenoate transport via vectoral Co-A coupling), EC 6.2.1.2, 6.2.1.3
   ATP [cytosol] + CoA [cytosol] + H+ [extracellular space] + hexadecenoate [extracellular space] → PPi [cytosol] + H+ [cytosol] + AMP [cytosol] + Hexadecenoyl-CoA [cytosol]
   Genes: JBBMFH010000013_1_19

94. hexadecenoyl-coa cis-trans isomerization, EC 5.3.3.8
   Hexadecenoyl-CoA → H+ + (2E)-Hexadecenoyl-CoA  (cytosol)
   Genes: JBBMFH010000001_1_377 or JBBMFH010000024_1_5

95. fatty-acid-CoA ligase (octadecanoate transport via vectoral Co-A coupling), EC 6.2.1.2, 6.2.1.3
   ATP [cytosol] + CoA [cytosol] + H+ [extracellular space] + ocdca [extracellular space] → PPi [cytosol] + 2 H+ [cytosol] + AMP [cytosol] + strcoa [cytosol]
   Genes: JBBMFH010000013_1_19

96. acyl-CoA dehydrogenase (octadecanoyl-CoA), EC 1.3.8.7
   2 H+ + FAD + strcoa → FADH2 + (2E)-Octadecenoyl-CoA  (cytosol)
   Genes: JBBMFH010000022_1_104

97. fatty-acid-CoA ligase (octadecenoate transport via vectoral Co-A coupling), EC 6.2.1.2, 6.2.1.3
   ATP [cytosol] + CoA [cytosol] + H+ [extracellular space] + octadecenoate [extracellular space] → PPi [cytosol] + H+ [cytosol] + AMP [cytosol] + Octadecenoyl-CoA [cytosol]
   Genes: JBBMFH010000013_1_19

98. Octadecenoyl-coa cis-trans isomerization, EC 5.3.3.8
   Octadecenoyl-CoA → (2E)-Octadecenoyl-CoA  (cytosol)
   Genes: JBBMFH010000001_1_377 or JBBMFH010000024_1_5

99. fatty-acid-CoA ligase (hexanoate transport via vectoral Co-A coupling), EC 6.2.1.2, 6.2.1.3
   ATP [cytosol] + CoA [cytosol] + H+ [extracellular space] + Hexanoate [extracellular space] → PPi [cytosol] + 2 H+ [cytosol] + AMP [cytosol] + Hexanoyl-CoA [cytosol]
   Genes: JBBMFH010000013_1_19

100. fatty-acid-CoA ligase (octanoate transport via vectoral Co-A coupling), EC 6.2.1.2, 6.2.1.3
   ATP [cytosol] + CoA [cytosol] + H+ [extracellular space] + octanoate [extracellular space] → PPi [cytosol] + 2 H+ [cytosol] + AMP [cytosol] + Octanoyl-CoA [cytosol]
   Genes: JBBMFH010000013_1_19

101. 3-hydroxyacyl-CoA dehydrogenase (3-oxooctadecanoyl-CoA), EC 1.1.1.35
   NAD + (S)-3-Hydroxyoctadecanoyl-CoA → H+ + NADH + 3-Oxostearoyl-CoA  (cytosol)
   Genes: JBBMFH010000001_1_377 or JBBMFH010000024_1_5 or JBBMFH010000047_1_12

102. 3-ketoacyl-CoA thiolase, EC 2.3.1.16, 2.3.1.9
   CoA + 3-Oxostearoyl-CoA → H+ + Acetyl-CoA + Palmitoyl-CoA  (cytosol)
   Genes: JBBMFH010000001_1_378 or JBBMFH010000024_1_6 or JBBMFH010000034_1_6 or JBBMFH010000047_1_14

103. octanoyl-CoA ligase, EC 6.2.1.2, 6.2.1.3
   ATP + CoA + octanoate → PPi + H+ + AMP + Octanoyl-CoA  (cytosol)
   Genes: JBBMFH010000013_1_19
   MetaNetX MNXR99205

104. fatty-acid--CoA ligase (octadecynoate), EC 6.2.1.2, 6.2.1.3
   ATP + CoA + octadecynoate → PPi + AMP + Octadecynoyl-CoA  (cytosol)
   Genes: JBBMFH010000013_1_19

105. acyl-coenzyme A ligase, EC 6.2.1.2, 6.2.1.3
   ATP + CoA + ocdca → PPi + H+ + AMP + strcoa  (cytosol)
   Genes: JBBMFH010000013_1_19
   MetaNetX MNXR99164

106. acyl-coenzyme A ligase, EC 6.2.1.2, 6.2.1.3
   ATP + CoA + ddca → PPi + H+ + AMP + Lauroyl-CoA  (cytosol)
   Genes: JBBMFH010000013_1_19
   MetaNetX MNXR120051

107. fatty-acid--CoA ligase (decanoate), peroxisomal, EC 6.2.1.2, 6.2.1.3
   ATP + CoA + Decanoate → PPi + H+ + AMP + Decanoyl-CoA  (cytosol)
   Genes: JBBMFH010000013_1_19
   MetaNetX MNXR118203

108. fatty-acid--CoA ligase (Iso-C16:1), EC 6.2.1.2, 6.2.1.3
   ATP + CoA + Fatty acid (Iso-C16:1) ⇌ PPi + H+ + AMP + Iso-C16:1 CoA  (cytosol)
   Genes: JBBMFH010000013_1_19

109. fatty-acid--CoA ligase (anteiso-C17:1), EC 6.2.1.2, 6.2.1.3
   ATP + CoA + Fatty acid (Anteiso-C17:1) ⇌ PPi + H+ + AMP + Anteiso-C17:1 CoA  (cytosol)
   Genes: JBBMFH010000013_1_19

110. fatty-acid--CoA ligase (Iso-C17:1), EC 6.2.1.2, 6.2.1.3
   ATP + CoA + Fatty acid (Iso-C17:1) ⇌ PPi + H+ + AMP + Iso-C17:1 CoA  (cytosol)
   Genes: JBBMFH010000013_1_19

111. fatty-acid--CoA ligase (Iso-C14:0), EC 6.2.1.2, 6.2.1.3
   ATP + CoA + fa1 → PPi + AMP + Iso-C14:0 CoA  (cytosol)
   Genes: JBBMFH010000013_1_19

112. fatty-acid--CoA ligase (anteiso-C15:0), EC 6.2.1.2, 6.2.1.3
   ATP + CoA + fa4 → PPi + AMP + Anteiso-C15:0 CoA  (cytosol)
   Genes: JBBMFH010000013_1_19

113. fatty-acid--CoA ligase (Iso-C15:0), EC 6.2.1.2, 6.2.1.3
   ATP + CoA + fa3 → PPi + AMP + Iso-C15:0 CoA  (cytosol)
   Genes: JBBMFH010000013_1_19

114. fatty-acid--CoA ligase (Iso-C16:0), EC 6.2.1.2, 6.2.1.3
   ATP + CoA + fa6 → PPi + AMP + Iso-C16:0 CoA  (cytosol)
   Genes: JBBMFH010000013_1_19

115. fatty-acid--CoA ligase (Iso-C17:0), EC 6.2.1.2, 6.2.1.3
   ATP + CoA + fa11 → PPi + AMP + Iso-C17:0 CoA  (cytosol)
   Genes: JBBMFH010000013_1_19

116. acyl coa transferase (c18:1(c9)), EC 6.2.1.2, 6.2.1.3
   ATP + CoA + Oleate → PPi + H+ + AMP + cis-octadec-9-enoyl-coa  (cytosol)
   Genes: JBBMFH010000013_1_19
   MetaNetX MNXR122919

117. 3-Hydroxy-2-methylpropanoate:NAD+ oxidoreductase, EC 1.1.1.35
   NAD + (2R)-3-hydroxy-2-methylpropanoate ⇌ H+ + NADH + (2S)-2-methyl-3-oxopropanoate  (cytosol)
   Genes: JBBMFH010000001_1_377 or JBBMFH010000024_1_5 or JBBMFH010000047_1_12

Genes: JBBMFH010000001_1_378, JBBMFH010000024_1_6, JBBMFH010000034_1_6, JBBMFH010000047_1_14, JBBMFH010000013_1_19, JBBMFH010000022_1_104, JBBMFH010000001_1_377, JBBMFH010000024_1_5, JBBMFH010000047_1_12, JBBMFH010000047_1_4, JBBMFH010000047_1_10, JBBMFH010000047_1_11, JBBMFH010000010_1_90

Subsystem: oleate beta-oxidation